Path2Models BMID000000141153: Valine, leucine and isoleucine degradation
Organism: Chlorobium limicola (strain DSM 245 / NBRC 103803)
13 reactions and 14 genes.
The model assigns no subsystems; reactions are grouped by the KEGG pathway of their KEGG reaction, so a group may be only a fragment of its pathway. Arrows are two-way because the pipeline did not curate directions.

1. (R)-Methylmalonyl-CoA CoA-carbonylmutase, EC 5.4.99.2
   succinyl-CoA(5-) ⇌ (R)-methylmalonyl-CoA(5-)  (intracellular)
   Genes: Clim_0868 or Clim_0869

2. Methylmalonyl-CoA epimerase, EC 5.1.99.1
   (R)-methylmalonyl-CoA(5-) ⇌ (S)-methylmalonyl-CoA(5-)  (intracellular)
   Genes: Clim_0871

3. L-Isoleucine:oxygen oxidoreductase (deaminating), EC 1.4.3.2
   H2O + L-isoleucine zwitterion + dioxygen ⇌ NH4(+) + hydrogen peroxide + (S)-3-methyl-2-oxovalerate  (intracellular)
   Genes: Clim_1869

4. L-Isoleucine:2-oxoglutarate aminotransferase, EC 2.6.1.42, 2.6.1.67
   2-oxoglutarate + L-isoleucine zwitterion ⇌ (S)-3-methyl-2-oxovalerate + L-glutamate  (intracellular)
   Genes: Clim_1869 or MetaCyc_GHUH_1916_MONOMER

5. R07603, EC 1.2.4.4
   2 H(+) + (S)-3-methyl-2-oxovalerate + Thiamine diphosphate ⇌ CO(2) + 2-Methyl-1-hydroxybutyl-TPP  (intracellular)
   Genes: Clim_1379 or Clim_1494

6. R07604, EC 1.2.4.4
   H(+) + [Dihydrolipoyllysine-residue (2-methylpropanoyl)transferase] S-(2-methylbutanoyl)dihydrolipoyllysine + Thiamine diphosphate ⇌ 2-Methyl-1-hydroxybutyl-TPP + Enzyme N6-(lipoyl)lysine  (intracellular)
   Genes: Clim_1379 or Clim_1494

7. enzyme N6-(dihydrolipoyl)lysine:NAD+ oxidoreductase, EC 1.8.1.4
   H(+) + NADH(2-) + Enzyme N6-(lipoyl)lysine ⇌ dihydrolipoylprotein + NAD(+)  (intracellular)
   Genes: Clim_1379 or Clim_1494 or Clim_0203 or Clim_0204 or Clim_1123 or Clim_1124 or Clim_1377 or Clim_1378

8. (S)-2-methylbutanoyl-CoA:enzyme N6-(dihydrolipoyl)lysine S-(2-methylbutanoyl)transferase, EC 2.3.1.168
   dihydrolipoylprotein + 2-methylbutanoyl-CoA ⇌ CoA + [Dihydrolipoyllysine-residue (2-methylpropanoyl)transferase] S-(2-methylbutanoyl)dihydrolipoyllysine  (intracellular)
   Genes: Clim_1379 or Clim_1494

9. (S)-Methylmalonate semialdehyde:NAD+ oxidoreductase, EC 1.2.1.3
   H2O + NAD(+) + (S)-methylmalonate semialdehyde ⇌ 2 H(+) + NADH(2-) + methylmalonate(2-)  (intracellular)
   Genes: Clim_2085

10. L-leucine:NAD+ oxidoreductase (deaminating), EC 1.4.1.9
   H(+) + NADH(2-) + NH4(+) + 4-methyl-2-oxopentanoate ⇌ L-leucine zwitterion + H2O + NAD(+)  (intracellular)
   Genes: Clim_1869

11. L-Leucine:2-oxoglutarate aminotransferase, EC 2.6.1.42, 2.6.1.6, 2.6.1.67
   4-methyl-2-oxopentanoate + L-glutamate ⇌ L-leucine zwitterion + 2-oxoglutarate  (intracellular)
   Genes: Clim_1869 or MetaCyc_GHUH_1916_MONOMER

12. L-Valine:2-oxoglutarate aminotransferase, EC 2.6.1.42, 2.6.1.6
   3-methyl-2-oxobutanoate + L-glutamate ⇌ L-valine zwitterion + 2-oxoglutarate  (intracellular)
   Genes: Clim_1869 or MetaCyc_GHUH_1916_MONOMER

13. L-Valine:NAD+ oxidoreductase(deaminating), EC 1.4.1.23, 1.4.1.9
   H(+) + NADH(2-) + NH4(+) + 3-methyl-2-oxobutanoate ⇌ L-valine zwitterion + H2O + NAD(+)  (intracellular)
   Genes: Clim_1869